Limonene and pinene degradation in Gardnerella vaginalis
Subsystem of 2702.152 (emmamglass/Gardnerella_Pangenome), a genome-scale metabolic model of Gardnerella vaginalis. It holds 4 reactions and 1 gene.
The model file names no subsystems; reactions are grouped by the subsystem or pathway that their identifiers have in BiGG, VMH, KEGG or MetaCyc, so a group may be only a fragment of its pathway.
Gene identifiers with a prefix, such as lmoi:VV02_08280, appear to be sequence matches in KEGG and can belong to other species.

1. 4-isopropenyl-7-methyloxepan-2-one lactonohydrolase (rxn14136_c), EC 3.1.1.83
   (4S,7R)-4-Isopropenyl-7-methyl-2-oxo-oxepanone + H2O => (3S)-6-Hydroxy-3-isopropenyl-heptanoate + H+  (cytosol)
   Genes: lmoi:VV02_08280

2. Monoterpene Epsilon-Lactone Hydrolase (rxn04259_c), EC 3.1.1.83
   (3S,6S)-6-Isopropenyl-3-methyl-2-oxo-oxepanone => (5S)-6-Hydroxy-5-isopropenyl-2-methylhexanoate  (cytosol)
   Genes: lmoi:VV02_08280

3. Monoterpene Epsilon-Lactone Hydrolase (rxn04256_c), EC 3.1.1.83
   (4R,7R)-4-Isopropenyl-7-methyl-2-oxo-oxepanone => (3R)-6-Hydroxy-3-isopropenyl-heptanoate  (cytosol)
   Genes: lmoi:VV02_08280

4. Isopropenylmethyloxepan-2-One Lactonohydrolase (rxn04257_c), EC 3.1.1.83
   (3S,6R)-6-Isopropenyl-3-methyl-2-oxo-oxepanone => (5R)-6-Hydroxy-5-isopropenyl-2-methylhexanoate  (cytosol)
   Genes: lmoi:VV02_08280